One subsystem of Escherichia coli 042 (maitevs/proyecto_redes), a genome-scale metabolic model of Escherichia coli 042: 895 reactions (part 2 of 5).
The model file names no subsystems; reactions are grouped by the subsystem or pathway that their identifiers have in BiGG, VMH, KEGG or MetaCyc, so a group may be only a fragment of its pathway.

- Glycocholate [extracellular] ⇌ Glycocholate [periplasm]. Glycocholate diffusion extracellular to periplasm, no gene assigned.
- Taurocholic acid [extracellular] ⇌ Taurocholic acid [periplasm]. Taurocholate diffusion extracellular to periplasm, no gene assigned.
- Taurochenodeoxycholate [extracellular] ⇌ Taurochenodeoxycholate [periplasm]. Taurochenodeoxycholate diffusion extracellular to periplasm, no gene assigned.
- N-Acetyl-5-Aminosalicylic Acid [cytosol] ⇌ N-Acetyl-5-Aminosalicylic Acid [periplasm]. N-Acetyl-5-Aminosalicylic Acid permease, periplasmatic, no gene assigned.
- N-Acetyl-5-Aminosalicylic Acid [extracellular] ⇌ N-Acetyl-5-Aminosalicylic Acid [periplasm]. N-Acetyl-5-Aminosalicylic Acid diffusion extracellular to periplasm, no gene assigned.
- N-Acetylisoniazid [cytosol] ⇌ N-Acetylisoniazid [periplasm]. N-Acetylisoniazid permease, periplasmatic, no gene assigned.
- N-Acetylisoniazid [extracellular] ⇌ N-Acetylisoniazid [periplasm]. N-Acetylisoniazid diffusion extracellular to periplasm, no gene assigned.
- Isoniazid [extracellular] ⇌ Isoniazid [periplasm]. Isoniazid diffusion extracellular to periplasm, no gene assigned.
- Isoniazid [periplasm] ⇌ Isoniazid [cytosol]. Isoniazid permease, periplasmatic, no gene assigned.
- Deoxycholic acid [extracellular] ⇌ Deoxycholic acid [periplasm]. Deoxycholic acid diffusion extracellular to periplasm, no gene assigned.
- Glycodeoxycholic Acid [extracellular] ⇌ Glycodeoxycholic Acid [periplasm]. Glycodeoxycholic Acid diffusion extracellular to periplasm, no gene assigned.
- Taurodeoxycholate [extracellular] ⇌ Taurodeoxycholate [periplasm]. Taurodeoxycholic acid diffusion extracellular to periplasm, no gene assigned.
- 7-Dehydrochenodeoxycholic acid; 7oxo-3alpha-hydroxy-5beta-cholan-24-oic acid [extracellular] ⇌ 7-Dehydrochenodeoxycholic acid; 7oxo-3alpha-hydroxy-5beta-cholan-24-oic acid [periplasm]. 7-Dehydrochenodeoxycholate diffusion extracellular to periplasm, no gene assigned.
- 3alpha,12alpha-Dihydroxy-7-oxo-5beta-cholanate [extracellular] ⇌ 3alpha,12alpha-Dihydroxy-7-oxo-5beta-cholanate [periplasm]. 3alpha,12alpha-Dihydroxy-7-oxo-5beta-cholanate diffusion extracellular to periplasm, no gene assigned.
- 3alpha,12alpha-Dihydroxy-7-oxo-5beta-cholanate [periplasm] + H+ [periplasm] ⇌ 3alpha,12alpha-Dihydroxy-7-oxo-5beta-cholanate [cytosol] + H+ [cytosol]. Bile acid transport, 7-Dehydrocholate, periplasmatic, no gene assigned.
- L-dopa [periplasm] + Dopamine [cytosol] ⇌ L-dopa [cytosol] + Dopamine [periplasm]. L-Dopa/Dopamine antiport, periplasmatic, no gene assigned.
- Fe3+ [periplasm] → Fe3+ [cytosol]. Iron III transport, periplasmatic, no gene assigned.
- Glycerol 3-phosphate [periplasm] + H+ [periplasm] → Glycerol 3-phosphate [cytosol] + H+ [cytosol]. Glycerol-3-phosphate transport in via proton symport irreversible, periplasmatic, no gene assigned.
- Selenite [extracellular] ⇌ Selenite [periplasm]. Selenite diffusion extracellular to periplasm, no gene assigned.
- Biotin [periplasm] ⇌ Biotin [cytosol]. Biotin uptake via permease (reversible), periplasmatic, no gene assigned.
- 2-deoxyadenosine [extracellular] ⇌ 2-deoxyadenosine [periplasm]. 2-deoxyadenosine diffusion extracellular to periplasm, no gene assigned.
- 2-deoxyadenosine [periplasm] + H+ [periplasm] ⇌ 2-deoxyadenosine [cytosol] + H+ [cytosol]. Deoxyadenosine transport in via proton symport reversible, periplasmatic, no gene assigned.
- Deoxycytidine [periplasm] + H+ [periplasm] ⇌ Deoxycytidine [cytosol] + H+ [cytosol]. Deoxycytidine transport in via proton symport reversible, periplasmatic, no gene assigned.
- Deoxyinosine [extracellular] ⇌ Deoxyinosine [periplasm]. Deoxyinosine diffusion extracellular to periplasm, no gene assigned.
- H+ [periplasm] + Uridine [periplasm] ⇌ H+ [cytosol] + Uridine [cytosol]. Uridine Transport in via Proton Symport Reversible, periplasmatic, no gene assigned.
- L-Fucose 1-phosphate [extracellular] ⇌ L-Fucose 1-phosphate [periplasm]. L-Fucose 1-phosphate diffusion extracellular to periplasm, no gene assigned.
- L-Fucose 1-phosphate [periplasm] + 2 phosphate [cytosol] ⇌ L-Fucose 1-phosphate [cytosol] + 2 phosphate [periplasm]. Fucose 1-phosphate transport via phosphate antiport, periplasmatic, no gene assigned.
- 5-Methyltetrahydrofolate [extracellular] ⇌ 5-Methyltetrahydrofolate [periplasm]. 5-Methyltetrahydrofolate diffusion extracellular to periplasm, no gene assigned.
- Folate [cytosol] → Folate [periplasm]. Folate secretion, periplasmatic, no gene assigned.
- 5-Methyltetrahydrofolate [cytosol] → 5-Methyltetrahydrofolate [periplasm]. Transport of Thf, Extracellular , periplasmatic, no gene assigned.
- 5,6,7,8-Tetrahydrofolate [cytosol] → 5,6,7,8-Tetrahydrofolate [periplasm]. Tetrahydrofolate secretion, periplasmatic, no gene assigned.
- 5,6,7,8-Tetrahydrofolate [extracellular] ⇌ 5,6,7,8-Tetrahydrofolate [periplasm]. 5,6,7,8-Tetrahydrofolate diffusion extracellular to periplasm, no gene assigned.
- Guanosine [periplasm] + H+ [periplasm] ⇌ Guanosine [cytosol] + H+ [cytosol]. Guanosine Transport in via Proton Symport Reversible, periplasmatic, no gene assigned.
- R406 [cytosol] → R406 [periplasm]. Beta-glucuronidase reaction product export R406, periplasmatic, no gene assigned.
- 2-Oxobutanoate [periplasm] + H+ [periplasm] ⇌ 2-Oxobutanoate [cytosol] + H+ [cytosol]. 2-Oxobutanoate transport via proton symport, reversible, periplasmatic, no gene assigned.
- 1-hydroxy-S-ibuprofen-glucuronide [extracellular] ⇌ 1-hydroxy-S-ibuprofen-glucuronide [periplasm]. 1-hydroxy S-ibuprofen-glucuronide diffusion extracellular to periplasm, no gene assigned.
- 1-hydroxy-S-ibuprofen-glucuronide [periplasm] + H+ [periplasm] → 1-hydroxy-S-ibuprofen-glucuronide [cytosol] + H+ [cytosol]. Glucuronate transport in via proton symport (in),1-hydroxy S-ibuprofen-glucuronide, periplasmatic, no gene assigned.
- 1-hydroxy-S-ibuprofen [cytosol] → 1-hydroxy-S-ibuprofen [periplasm]. Beta-glucuronidase reaction product export,1-hydroxy S-ibuprofen, periplasmatic, no gene assigned.
- 1-hydroxy-S-ibuprofen [extracellular] ⇌ 1-hydroxy-S-ibuprofen [periplasm]. 1-hydroxy S-ibuprofen diffusion extracellular to periplasm, no gene assigned.
- 1-OH-midazolam-glucuronide [extracellular] ⇌ 1-OH-midazolam-glucuronide [periplasm]. 1-OH-midazolam-glucuronide diffusion extracellular to periplasm, no gene assigned.
- 1-OH-midazolam-glucuronide [periplasm] + H+ [periplasm] → 1-OH-midazolam-glucuronide [cytosol] + H+ [cytosol]. Glucuronate transport in via proton symport 1-OH-midazolam-glucuronide, periplasmatic, no gene assigned.
- 1-OH-midazolam [cytosol] → 1-OH-midazolam [periplasm]. Beta-glucuronidase reaction product export 1-OH-midazolam, periplasmatic, no gene assigned.
- 1-OH-midazolam [extracellular] ⇌ 1-OH-midazolam [periplasm]. 1-OH-midazolam diffusion extracellular to periplasm, no gene assigned.
- 2-hydroxy-atorvastatin-acyl-glucuronide [extracellular] ⇌ 2-hydroxy-atorvastatin-acyl-glucuronide [periplasm]. 2-hydroxy-atorvastatin-acyl-glucuronide diffusion extracellular to periplasm, no gene assigned.
- 2-hydroxy-atorvastatin-acyl-glucuronide [periplasm] + H+ [periplasm] → 2-hydroxy-atorvastatin-acyl-glucuronide [cytosol] + H+ [cytosol]. Glucuronate transport in via proton symport 2-hydroxy-atorvastatin-acyl-glucuronide, periplasmatic, no gene assigned.
- 2-hydroxy-atorvastatin acid / ortho-hydroxy-atorvastatin acid [cytosol] → 2-hydroxy-atorvastatin acid / ortho-hydroxy-atorvastatin acid [periplasm]. Beta-glucuronidase reaction product export 2-hydroxy-atorvastatin-acid / ortho-hydroxy-atorvastatin acid, periplasmatic, no gene assigned.
- 2-hydroxy-atorvastatin acid / ortho-hydroxy-atorvastatin acid [extracellular] ⇌ 2-hydroxy-atorvastatin acid / ortho-hydroxy-atorvastatin acid [periplasm]. 2-hydroxy-atorvastatin-acid / ortho-hydroxy-atorvastatin acid diffusion extracellular to periplasm, no gene assigned.
- 2-hydroxy-atorvastatin-lactone-glucuronide [extracellular] ⇌ 2-hydroxy-atorvastatin-lactone-glucuronide [periplasm]. 2-hydroxy-atorvastatin-lactone-glucuronide diffusion extracellular to periplasm, no gene assigned.
- 2-hydroxy-atorvastatin-lactone-glucuronide [periplasm] + H+ [periplasm] → 2-hydroxy-atorvastatin-lactone-glucuronide [cytosol] + H+ [cytosol]. Glucuronate transport in via proton symport 2-hydroxy-atorvastatin-lactone-glucuronide, periplasmatic, no gene assigned.
- 2-hydroxy-atorvastatin-lactone / ortho-hydroxy-atorvastatin lactone [cytosol] → 2-hydroxy-atorvastatin-lactone / ortho-hydroxy-atorvastatin lactone [periplasm]. Beta-glucuronidase reaction product export 2-hydroxy-atorvastatin-lactone / ortho-hydroxy-atorvastatin lactone, periplasmatic, no gene assigned.
- 2-hydroxy-atorvastatin-lactone / ortho-hydroxy-atorvastatin lactone [extracellular] ⇌ 2-hydroxy-atorvastatin-lactone / ortho-hydroxy-atorvastatin lactone [periplasm]. 2-hydroxy-atorvastatin-lactone / ortho-hydroxy-atorvastatin lactone diffusion extracellular to periplasm, no gene assigned.
- 2-hydroxy-S-ibuprofen-glucuronide [extracellular] ⇌ 2-hydroxy-S-ibuprofen-glucuronide [periplasm]. 2-hydroxy S-ibuprofen-glucuronide diffusion extracellular to periplasm, no gene assigned.
- 2-hydroxy-S-ibuprofen-glucuronide [periplasm] + H+ [periplasm] → 2-hydroxy-S-ibuprofen-glucuronide [cytosol] + H+ [cytosol]. Glucuronate transport in via proton symport (in),2-hydroxy S-ibuprofen-glucuronide, periplasmatic, no gene assigned.
- 2-hydroxy-S-ibuprofen [cytosol] → 2-hydroxy-S-ibuprofen [periplasm]. Beta-glucuronidase reaction product export,2-hydroxy-S-ibuprofen, periplasmatic, no gene assigned.
- 2-hydroxy-S-ibuprofen [extracellular] ⇌ 2-hydroxy-S-ibuprofen [periplasm]. 2-hydroxy-S-ibuprofen diffusion extracellular to periplasm, no gene assigned.
- 2-Hydroxy Carbamazepine Glucuronide [extracellular] ⇌ 2-Hydroxy Carbamazepine Glucuronide [periplasm]. 2-Hydroxy Carbamazepine Glucuronide diffusion extracellular to periplasm, no gene assigned.
- 2-Hydroxy Carbamazepine Glucuronide [periplasm] + H+ [periplasm] → 2-Hydroxy Carbamazepine Glucuronide [cytosol] + H+ [cytosol]. Glucuronate transport in via proton symport 2-Hydroxy Carbamazepine Glucuronide, periplasmatic, no gene assigned.
- 2-Hydroxycarbamazepine [cytosol] → 2-Hydroxycarbamazepine [periplasm]. Beta-glucuronidase reaction product export 2-Hydroxycarbamazepine, periplasmatic, no gene assigned.
- 2-Hydroxycarbamazepine [extracellular] ⇌ 2-Hydroxycarbamazepine [periplasm]. 2-Hydroxycarbamazepine diffusion extracellular to periplasm, no gene assigned.
- 2-Hydroxymetronidazole Glucuronide [extracellular] ⇌ 2-Hydroxymetronidazole Glucuronide [periplasm]. 2-Hydroxymetronidazole Glucuronide diffusion extracellular to periplasm, no gene assigned.
- 2-Hydroxymetronidazole Glucuronide [periplasm] + H+ [periplasm] → 2-Hydroxymetronidazole Glucuronide [cytosol] + H+ [cytosol]. Glucuronate transport in via proton symport 2-Hydroxymetronidazole Glucuronide, periplasmatic, no gene assigned.
- 2-Hydroxymetronidazole [cytosol] → 2-Hydroxymetronidazole [periplasm]. Beta-glucuronidase reaction product export 2-Hydroxymetronidazole, periplasmatic, no gene assigned.
- 2-Hydroxymetronidazole [extracellular] ⇌ 2-Hydroxymetronidazole [periplasm]. 2-Hydroxymetronidazole diffusion extracellular to periplasm, no gene assigned.
- 3-hydroxy-S-ibuprofen-glucuronide [extracellular] ⇌ 3-hydroxy-S-ibuprofen-glucuronide [periplasm]. 3-hydroxy S-ibuprofen-glucuronide diffusion extracellular to periplasm, no gene assigned.
- 3-hydroxy-S-ibuprofen-glucuronide [periplasm] + H+ [periplasm] → 3-hydroxy-S-ibuprofen-glucuronide [cytosol] + H+ [cytosol]. Glucuronate transport in via proton symport (in),3-hydroxy S-ibuprofen-glucuronide, periplasmatic, no gene assigned.
- 3-hydroxy-S-ibuprofen [cytosol] → 3-hydroxy-S-ibuprofen [periplasm]. Beta-glucuronidase reaction product export,3-hydroxy S-ibuprofen, periplasmatic, no gene assigned.
- 3-hydroxy-S-ibuprofen [extracellular] ⇌ 3-hydroxy-S-ibuprofen [periplasm]. 3-hydroxy S-ibuprofen diffusion extracellular to periplasm, no gene assigned.
- 3-methoxy-acetaminophen [cytosol] → 3-methoxy-acetaminophen [periplasm]. Beta-glucuronidase reaction product export 3-methoxy-acetaminophen, periplasmatic, no gene assigned.
- 3-methoxy-acetaminophen [extracellular] ⇌ 3-methoxy-acetaminophen [periplasm]. 3-methoxy-acetaminophen diffusion extracellular to periplasm, no gene assigned.
- 3-Hydroxy Carbamazepine Glucuronide [extracellular] ⇌ 3-Hydroxy Carbamazepine Glucuronide [periplasm]. 3-Hydroxy Carbamazepine Glucuronide diffusion extracellular to periplasm, no gene assigned.
- 3-Hydroxy Carbamazepine Glucuronide [periplasm] + H+ [periplasm] → 3-Hydroxy Carbamazepine Glucuronide [cytosol] + H+ [cytosol]. Glucuronate transport in via proton symport 3-Hydroxy Carbamazepine Glucuronide, periplasmatic, no gene assigned.
- 3-Hydroxycarbamazepine [cytosol] → 3-Hydroxycarbamazepine [periplasm]. Beta-glucuronidase reaction product export 3-Hydroxycarbamazepine, periplasmatic, no gene assigned.
- 3-Hydroxycarbamazepine [extracellular] ⇌ 3-Hydroxycarbamazepine [periplasm]. 3-Hydroxycarbamazepine diffusion extracellular to periplasm, no gene assigned.
- 3-Hydroxydesloratadine Glucuronide [extracellular] ⇌ 3-Hydroxydesloratadine Glucuronide [periplasm]. 3-Hydroxydesloratadine Glucuronide diffusion extracellular to periplasm, no gene assigned.
- 3-Hydroxydesloratadine Glucuronide [periplasm] + H+ [periplasm] → 3-Hydroxydesloratadine Glucuronide [cytosol] + H+ [cytosol]. Glucuronate transport in via proton symport 3-Hydroxydesloratadine Glucuronide, periplasmatic, no gene assigned.
- 3-Hydroxydesloratadine [cytosol] → 3-Hydroxydesloratadine [periplasm]. Beta-glucuronidase reaction product export 3-Hydroxydesloratadine, periplasmatic, no gene assigned.
- 3-Hydroxydesloratadine [extracellular] ⇌ 3-Hydroxydesloratadine [periplasm]. 3-Hydroxydesloratadine diffusion extracellular to periplasm, no gene assigned.
- 3-Hydroxy-N-desethylamiodarone Glucuronide (3-Hydroxy-MDEA-Glc) (M15) [extracellular] ⇌ 3-Hydroxy-N-desethylamiodarone Glucuronide (3-Hydroxy-MDEA-Glc) (M15) [periplasm]. 3-Hydroxy N-Desethylamiodarone Glucuronide (3-Hydroxy_MDEA_Glc) (M15) diffusion extracellular to periplasm, no gene assigned.
- 3-Hydroxy-N-desethylamiodarone Glucuronide (3-Hydroxy-MDEA-Glc) (M15) [periplasm] + H+ [periplasm] → 3-Hydroxy-N-desethylamiodarone Glucuronide (3-Hydroxy-MDEA-Glc) (M15) [cytosol] + H+ [cytosol]. Glucuronate transport in via proton symport 3-Hydroxy N-Desethylamiodarone Glucuronide (3-Hydroxy_MDEA_Glc) (M15), periplasmatic, no gene assigned.
- 3-Hydroxy-N-desethylamiodarone (3-Hydroxy-MDEA) (M8) [cytosol] → 3-Hydroxy-N-desethylamiodarone (3-Hydroxy-MDEA) (M8) [periplasm]. Beta-glucuronidase reaction product export 3-Hydroxy N-Desethylamiodarone (3-Hydroxy_MDEA) (M8), periplasmatic, no gene assigned.
- 3-Hydroxy-N-desethylamiodarone (3-Hydroxy-MDEA) (M8) [extracellular] ⇌ 3-Hydroxy-N-desethylamiodarone (3-Hydroxy-MDEA) (M8) [periplasm]. 3-Hydroxy N-Desethylamiodarone (3-Hydroxy_MDEA) (M8) diffusion extracellular to periplasm, no gene assigned.
- 3-Hydroxymorphinan O-Glucuronide [extracellular] ⇌ 3-Hydroxymorphinan O-Glucuronide [periplasm]. 3-Hydroxymorphinan O-Glucuronide diffusion extracellular to periplasm, no gene assigned.
- 3-Hydroxymorphinan O-Glucuronide [periplasm] + H+ [periplasm] → 3-Hydroxymorphinan O-Glucuronide [cytosol] + H+ [cytosol]. Glucuronate transport in via proton symport 3-Hydroxymorphinan O-Glucuronide, periplasmatic, no gene assigned.
- 3-Hydroxymorphinan [cytosol] → 3-Hydroxymorphinan [periplasm]. Beta-glucuronidase reaction product export 3-Hydroxymorphinan, periplasmatic, no gene assigned.
- 3-Hydroxymorphinan [extracellular] ⇌ 3-Hydroxymorphinan [periplasm]. 3-Hydroxymorphinan diffusion extracellular to periplasm, no gene assigned.
- 4-Dehydroxytempol 1-O-Glucuronide [extracellular] ⇌ 4-Dehydroxytempol 1-O-Glucuronide [periplasm]. 4-Dehydroxytempol 1-O-Glucuronide diffusion extracellular to periplasm, no gene assigned.
- 4-Dehydroxytempol 1-O-Glucuronide [periplasm] + H+ [periplasm] → 4-Dehydroxytempol 1-O-Glucuronide [cytosol] + H+ [cytosol]. Glucuronate transport in via proton symport 4-Dehydroxytempol 1-O-Glucuronide, periplasmatic, no gene assigned.
- 4-Dehydroxytempol [cytosol] → 4-Dehydroxytempol [periplasm]. Beta-glucuronidase reaction product export 4-Dehydroxytempol, periplasmatic, no gene assigned.
- 4-Dehydroxytempol [extracellular] ⇌ 4-Dehydroxytempol [periplasm]. 4-Dehydroxytempol diffusion extracellular to periplasm, no gene assigned.
- 4-OH-midazolam-glucuronide [extracellular] ⇌ 4-OH-midazolam-glucuronide [periplasm]. 4-OH-midazolam-glucuronide diffusion extracellular to periplasm, no gene assigned.
- 4-OH-midazolam-glucuronide [periplasm] + H+ [periplasm] → 4-OH-midazolam-glucuronide [cytosol] + H+ [cytosol]. Glucuronate transport in via proton symport 4-OH-midazolam-glucuronide, periplasmatic, no gene assigned.
- 4-OH-midazolam [cytosol] → 4-OH-midazolam [periplasm]. Beta-glucuronidase reaction product export 4-OH-midazolam, periplasmatic, no gene assigned.
- 4-OH-midazolam [extracellular] ⇌ 4-OH-midazolam [periplasm]. 4-OH-midazolam diffusion extracellular to periplasm, no gene assigned.
- 4-Hydroxydiclofenac Glucuronide [extracellular] ⇌ 4-Hydroxydiclofenac Glucuronide [periplasm]. 4-Hydroxydiclofenac Glucuronide diffusion extracellular to periplasm, no gene assigned.
- 4-Hydroxydiclofenac Glucuronide [periplasm] + H+ [periplasm] → 4-Hydroxydiclofenac Glucuronide [cytosol] + H+ [cytosol]. Glucuronate transport in via proton symport 4-Hydroxydiclofenac Glucuronide, periplasmatic, no gene assigned.
- 4-Hydroxydiclofenac [cytosol] → 4-Hydroxydiclofenac [periplasm]. Beta-glucuronidase reaction product export 4-Hydroxydiclofenac, periplasmatic, no gene assigned.
- 4-Hydroxydiclofenac [extracellular] ⇌ 4-Hydroxydiclofenac [periplasm]. 4-Hydroxydiclofenac diffusion extracellular to periplasm, no gene assigned.
- 4-Hydroxybenzyl Ketoprofen Glucuronide [extracellular] ⇌ 4-Hydroxybenzyl Ketoprofen Glucuronide [periplasm]. 4-Hydroxybenzyl Ketoprofen Glucuronide diffusion extracellular to periplasm, no gene assigned.
- 4-Hydroxybenzyl Ketoprofen Glucuronide [periplasm] + H+ [periplasm] → 4-Hydroxybenzyl Ketoprofen Glucuronide [cytosol] + H+ [cytosol]. Glucuronate transport in via proton symport 4-Hydroxybenzyl Ketoprofen Glucuronide, periplasmatic, no gene assigned.
- 4-Hydroxybenzyl Ketoprofen [cytosol] → 4-Hydroxybenzyl Ketoprofen [periplasm]. Beta-glucuronidase reaction product export 4-Hydroxybenzyl Ketoprofen, periplasmatic, no gene assigned.
- 4-Hydroxybenzyl Ketoprofen [extracellular] ⇌ 4-Hydroxybenzyl Ketoprofen [periplasm]. 4-Hydroxybenzyl Ketoprofen diffusion extracellular to periplasm, no gene assigned.
- 4-Hydroxy Levamisole Glucuronide [extracellular] ⇌ 4-Hydroxy Levamisole Glucuronide [periplasm]. 4-Hydroxy Levamisole Glucuronide diffusion extracellular to periplasm, no gene assigned.
- 4-Hydroxy Levamisole Glucuronide [periplasm] + H+ [periplasm] → 4-Hydroxy Levamisole Glucuronide [cytosol] + H+ [cytosol]. Glucuronate transport in via proton symport 4-Hydroxy Levamisole Glucuronide, periplasmatic, no gene assigned.
- 4-Hydroxy Levamisole (M1) [cytosol] → 4-Hydroxy Levamisole (M1) [periplasm]. Beta-glucuronidase reaction product export 4-Hydroxy Levamisole (M1), periplasmatic, no gene assigned.
- 4-Hydroxy Levamisole (M1) [extracellular] ⇌ 4-Hydroxy Levamisole (M1) [periplasm]. 4-Hydroxy Levamisole (M1) diffusion extracellular to periplasm, no gene assigned.
- 4-Hydroxymethamphetamine Glucuronide [extracellular] ⇌ 4-Hydroxymethamphetamine Glucuronide [periplasm]. 4-Hydroxymethamphetamine Glucuronide diffusion extracellular to periplasm, no gene assigned.
- 4-Hydroxymethamphetamine Glucuronide [periplasm] + H+ [periplasm] → 4-Hydroxymethamphetamine Glucuronide [cytosol] + H+ [cytosol]. Glucuronate transport in via proton symport 4-Hydroxymethamphetamine Glucuronide, periplasmatic, no gene assigned.
- 4-Hydroxymethamphetamine [cytosol] → 4-Hydroxymethamphetamine [periplasm]. Beta-glucuronidase reaction product export 4-Hydroxymethamphetamine, periplasmatic, no gene assigned.
- 4-Hydroxymethamphetamine [extracellular] ⇌ 4-Hydroxymethamphetamine [periplasm]. 4-Hydroxymethamphetamine diffusion extracellular to periplasm, no gene assigned.
- 4-Hydroxypropranolol Glucuronide [extracellular] ⇌ 4-Hydroxypropranolol Glucuronide [periplasm]. 4-Hydroxypropranolol Glucuronide diffusion extracellular to periplasm, no gene assigned.
- 4-Hydroxypropranolol Glucuronide [periplasm] + H+ [periplasm] → 4-Hydroxypropranolol Glucuronide [cytosol] + H+ [cytosol]. Glucuronate transport in via proton symport 4-Hydroxypropranolol Glucuronide, periplasmatic, no gene assigned.
- 4-Hydroxypropanolol [cytosol] → 4-Hydroxypropanolol [periplasm]. Beta-glucuronidase reaction product export 4-Hydroxypropanolol, periplasmatic, no gene assigned.
- 4-Hydroxypropanolol [extracellular] ⇌ 4-Hydroxypropanolol [periplasm]. 4-Hydroxypropanolol diffusion extracellular to periplasm, no gene assigned.
- 4-Hydroxy Triazolam Glucuronide [extracellular] ⇌ 4-Hydroxy Triazolam Glucuronide [periplasm]. 4-Hydroxy Triazolam Glucuronide diffusion extracellular to periplasm, no gene assigned.
- 4-Hydroxy Triazolam Glucuronide [periplasm] + H+ [periplasm] → 4-Hydroxy Triazolam Glucuronide [cytosol] + H+ [cytosol]. Glucuronate transport in via proton symport 4-Hydroxy Triazolam Glucuronide, periplasmatic, no gene assigned.
- 4-Hydroxytriazolam [cytosol] → 4-Hydroxytriazolam [periplasm]. Beta-glucuronidase reaction product export 4-Hydroxytriazolam, periplasmatic, no gene assigned.
- 4-Hydroxytriazolam [extracellular] ⇌ 4-Hydroxytriazolam [periplasm]. 4-Hydroxytriazolam diffusion extracellular to periplasm, no gene assigned.
- 4-Hydroxyvoriconazole Glucuronide [extracellular] ⇌ 4-Hydroxyvoriconazole Glucuronide [periplasm]. 4-Hydroxyvoriconazole Glucuronide diffusion extracellular to periplasm, no gene assigned.
- 4-Hydroxyvoriconazole Glucuronide [periplasm] + H+ [periplasm] → 4-Hydroxyvoriconazole Glucuronide [cytosol] + H+ [cytosol]. Glucuronate transport in via proton symport 4-Hydroxyvoriconazole Glucuronide, periplasmatic, no gene assigned.
- 4-Hydroxyvoriconazole [cytosol] → 4-Hydroxyvoriconazole [periplasm]. Beta-glucuronidase reaction product export 4-Hydroxyvoriconazole, periplasmatic, no gene assigned.
- 4-Hydroxyvoriconazole [extracellular] ⇌ 4-Hydroxyvoriconazole [periplasm]. 4-Hydroxyvoriconazole diffusion extracellular to periplasm, no gene assigned.
- 5-hydroxy-fluvastatin-glucuronide [extracellular] ⇌ 5-hydroxy-fluvastatin-glucuronide [periplasm]. 5-hydroxy-fluvastatin-glucuronide diffusion extracellular to periplasm, no gene assigned.
- 5-hydroxy-fluvastatin-glucuronide [periplasm] + H+ [periplasm] → 5-hydroxy-fluvastatin-glucuronide [cytosol] + H+ [cytosol]. Glucuronate transport in via proton symport 5-hydroxy-fluvastatin-glucuronide, periplasmatic, no gene assigned.
- 5-hydroxy-fluvastatin [cytosol] → 5-hydroxy-fluvastatin [periplasm]. Beta-glucuronidase reaction product export 5-hydroxy-fluvastatin, periplasmatic, no gene assigned.
- 5-hydroxy-fluvastatin [extracellular] ⇌ 5-hydroxy-fluvastatin [periplasm]. 5-hydroxy-fluvastatin diffusion extracellular to periplasm, no gene assigned.
- 5-Hydroxy-Sulfapyridine-O-Glucuronide [extracellular] ⇌ 5-Hydroxy-Sulfapyridine-O-Glucuronide [periplasm]. 5-Hydroxy-Sulfapyridine-O-Glucuronide diffusion extracellular to periplasm, no gene assigned.
- 5-Hydroxy-Sulfapyridine-O-Glucuronide [periplasm] + H+ [periplasm] → 5-Hydroxy-Sulfapyridine-O-Glucuronide [cytosol] + H+ [cytosol]. Glucuronate transport in via proton symport 5-Hydroxy-Sulfapyridine-O-Glucuronide, periplasmatic, no gene assigned.
- 5-Hydroxy-Sulfapyridine [cytosol] → 5-Hydroxy-Sulfapyridine [periplasm]. Beta-glucuronidase reaction product export 5-Hydroxy-Sulfapyridine, periplasmatic, no gene assigned.
- 5-Hydroxy-Sulfapyridine [extracellular] ⇌ 5-Hydroxy-Sulfapyridine [periplasm]. 5-Hydroxy-Sulfapyridine diffusion extracellular to periplasm, no gene assigned.
- 6-beta-OH-gliclazide-glucuronide [extracellular] ⇌ 6-beta-OH-gliclazide-glucuronide [periplasm]. 6-beta-OH-gliclazide-glucuronide diffusion extracellular to periplasm, no gene assigned.
- 6-beta-OH-gliclazide-glucuronide [periplasm] + H+ [periplasm] → 6-beta-OH-gliclazide-glucuronide [cytosol] + H+ [cytosol]. Glucuronate transport in via proton symport 6-beta-OH-gliclazide-glucuronide, periplasmatic, no gene assigned.
- 6-beta-OH-gliclazide [cytosol] → 6-beta-OH-gliclazide [periplasm]. Beta-glucuronidase reaction product export 6-beta-OH-gliclazide, periplasmatic, no gene assigned.
- 6-beta-OH-gliclazide [extracellular] ⇌ 6-beta-OH-gliclazide [periplasm]. 6-beta-OH-gliclazide diffusion extracellular to periplasm, no gene assigned.
- 6-hydroxy-fluvastatin-glucuronide [extracellular] ⇌ 6-hydroxy-fluvastatin-glucuronide [periplasm]. 6-hydroxy-fluvastatin-glucuronide diffusion extracellular to periplasm, no gene assigned.
- 6-hydroxy-fluvastatin-glucuronide [periplasm] + H+ [periplasm] → 6-hydroxy-fluvastatin-glucuronide [cytosol] + H+ [cytosol]. Glucuronate transport in via proton symport 6-hydroxy-fluvastatin-glucuronide, periplasmatic, no gene assigned.
- 6-hydroxy-fluvastatin [cytosol] → 6-hydroxy-fluvastatin [periplasm]. Beta-glucuronidase reaction product export 6-hydroxy-fluvastatin, periplasmatic, no gene assigned.
- 6-hydroxy-fluvastatin [extracellular] ⇌ 6-hydroxy-fluvastatin [periplasm]. 6-hydroxy-fluvastatin diffusion extracellular to periplasm, no gene assigned.
- 7-beta-OH-gliclazide-glucuronide [extracellular] ⇌ 7-beta-OH-gliclazide-glucuronide [periplasm]. 7-beta-OH-gliclazide-glucuronide diffusion extracellular to periplasm, no gene assigned.
- 7-beta-OH-gliclazide-glucuronide [periplasm] + H+ [periplasm] → 7-beta-OH-gliclazide-glucuronide [cytosol] + H+ [cytosol]. Glucuronate transport in via proton symport (in),7-beta-OH-gliclazide-glucuronide, periplasmatic, no gene assigned.
- 7-beta-OH-gliclazide [cytosol] → 7-beta-OH-gliclazide [periplasm]. Beta-glucuronidase reaction product export,7-beta-OH-gliclazide, periplasmatic, no gene assigned.
- 7-beta-OH-gliclazide [extracellular] ⇌ 7-beta-OH-gliclazide [periplasm]. 7-beta-OH-gliclazide diffusion extracellular to periplasm, no gene assigned.
- 7-hydroxy-Efavirenz Glucuronide [extracellular] ⇌ 7-hydroxy-Efavirenz Glucuronide [periplasm]. 7-hydroxy-Efavirenz Glucuronide diffusion extracellular to periplasm, no gene assigned.
- 7-hydroxy-Efavirenz Glucuronide [periplasm] + H+ [periplasm] → 7-hydroxy-Efavirenz Glucuronide [cytosol] + H+ [cytosol]. Glucuronate transport in via proton symport 7-hydroxy-Efavirenz Glucuronide, periplasmatic, no gene assigned.
- 7-hydroxy-Efavirenz [cytosol] → 7-hydroxy-Efavirenz [periplasm]. Beta-glucuronidase reaction product export 7-hydroxy-Efavirenz, periplasmatic, no gene assigned.
- 7-hydroxy-Efavirenz [extracellular] ⇌ 7-hydroxy-Efavirenz [periplasm]. 7-hydroxy-Efavirenz diffusion extracellular to periplasm, no gene assigned.
- 8,14-Dihydroxyefavirenz Glucuronide [extracellular] ⇌ 8,14-Dihydroxyefavirenz Glucuronide [periplasm]. 8,14-Dihydroxyefavirenz Glucuronide diffusion extracellular to periplasm, no gene assigned.
- 8,14-Dihydroxyefavirenz Glucuronide [periplasm] + H+ [periplasm] → 8,14-Dihydroxyefavirenz Glucuronide [cytosol] + H+ [cytosol]. Glucuronate transport in via proton symport 8 14-Dihydroxyefavirenz Glucuronide, periplasmatic, no gene assigned.
- 8,14-Dihydroxyefavirenz [cytosol] → 8,14-Dihydroxyefavirenz [periplasm]. Beta-glucuronidase reaction product export 8 14-Dihydroxyefavirenz, periplasmatic, no gene assigned.
- 8,14-Dihydroxyefavirenz [extracellular] ⇌ 8,14-Dihydroxyefavirenz [periplasm]. 8,14-Dihydroxyefavirenz diffusion extracellular to periplasm, no gene assigned.
- 8-hydroxy-Efavirenz Glucuronide [extracellular] ⇌ 8-hydroxy-Efavirenz Glucuronide [periplasm]. 8-hydroxy-Efavirenz Glucuronide diffusion extracellular to periplasm, no gene assigned.
- 8-hydroxy-Efavirenz Glucuronide [periplasm] + H+ [periplasm] → 8-hydroxy-Efavirenz Glucuronide [cytosol] + H+ [cytosol]. Glucuronate transport in via proton symport 8-hydroxy-Efavirenz Glucuronide, periplasmatic, no gene assigned.
- 8-hydroxy-Efavirenz [cytosol] → 8-hydroxy-Efavirenz [periplasm]. Beta-glucuronidase reaction product export 8-hydroxy-Efavirenz, periplasmatic, no gene assigned.
- 8-hydroxy-Efavirenz [extracellular] ⇌ 8-hydroxy-Efavirenz [periplasm]. 8-hydroxy-Efavirenz diffusion extracellular to periplasm, no gene assigned.
- Acetaminophen glucuronide [extracellular] ⇌ Acetaminophen glucuronide [periplasm]. Acetaminophen glucuronide diffusion extracellular to periplasm, no gene assigned.
- Acetaminophen glucuronide [periplasm] + H+ [periplasm] → Acetaminophen glucuronide [cytosol] + H+ [cytosol]. Glucuronate transport in via proton symport Acetaminophen glucuronide, periplasmatic, no gene assigned.
- Acetaminophen Glucuronide [extracellular] ⇌ Acetaminophen Glucuronide [periplasm]. Acetaminophen Glucuronide diffusion extracellular to periplasm, no gene assigned.
- Acetaminophen Glucuronide [periplasm] + H+ [periplasm] → Acetaminophen Glucuronide [cytosol] + H+ [cytosol]. Glucuronate transport in via proton symport Acetaminophen Glucuronide, periplasmatic, no gene assigned.
- Acetaminophen/ paracetamol [cytosol] → Acetaminophen/ paracetamol [periplasm]. Beta-glucuronidase reaction product export Acetaminophen, periplasmatic, no gene assigned.
- Acetaminophen/ paracetamol [extracellular] ⇌ Acetaminophen/ paracetamol [periplasm]. Acetaminophen/ paracetamol diffusion extracellular to periplasm, no gene assigned.
- Acetyl 4-Aminobenzoylglycine Glucuronide [extracellular] ⇌ Acetyl 4-Aminobenzoylglycine Glucuronide [periplasm]. Acetyl 4-Aminobenzoylglycine Glucuronide diffusion extracellular to periplasm, no gene assigned.
- Acetyl 4-Aminobenzoylglycine Glucuronide [periplasm] + H+ [periplasm] → Acetyl 4-Aminobenzoylglycine Glucuronide [cytosol] + H+ [cytosol]. Glucuronate transport in via proton symport Acetyl 4-Aminobenzoylglycine Glucuronide, periplasmatic, no gene assigned.
- Acetyl 4-Aminobenzoylglycine [cytosol] → Acetyl 4-Aminobenzoylglycine [periplasm]. Beta-glucuronidase reaction product export Acetyl 4-Aminobenzoylglycine, periplasmatic, no gene assigned.
- Acetyl 4-Aminobenzoylglycine [extracellular] ⇌ Acetyl 4-Aminobenzoylglycine [periplasm]. Acetyl 4-Aminobenzoylglycine diffusion extracellular to periplasm, no gene assigned.
- 4-Hydroxyalprazolam Glucuronide [extracellular] ⇌ 4-Hydroxyalprazolam Glucuronide [periplasm]. 4-Hydroxyalprazolam Glucuronide diffusion extracellular to periplasm, no gene assigned.
- 4-Hydroxyalprazolam Glucuronide [periplasm] + H+ [periplasm] → 4-Hydroxyalprazolam Glucuronide [cytosol] + H+ [cytosol]. Glucuronate transport in via proton symport 4-Hydroxyalprazolam Glucuronide, periplasmatic, no gene assigned.
- 4-Hydroxyalprazolam [cytosol] → 4-Hydroxyalprazolam [periplasm]. Beta-glucuronidase reaction product export 4-Hydroxyalprazolam, periplasmatic, no gene assigned.
- 4-Hydroxyalprazolam [extracellular] ⇌ 4-Hydroxyalprazolam [periplasm]. 4-Hydroxyalprazolam diffusion extracellular to periplasm, no gene assigned.
- Alpha-Hydroxyalprazolam Glucuronide [extracellular] ⇌ Alpha-Hydroxyalprazolam Glucuronide [periplasm]. Alpha-Hydroxyalprazolam Glucuronide diffusion extracellular to periplasm, no gene assigned.

Subsystem: Transport, periplasmatic